Degradation of aromatic compounds - Paenibacillus crassostreae
KEGG pathway pcx01220
Organism: Paenibacillus crassostreae (Prokaryotes > Bacteria > Bacilli > Paenibacillus)
The steps and any description are KEGG's general ones. This genome's genes are matched to them by orthology.
Only part of this genome's gene assignments is listed here.
Class: Pathway map

Reactions
- Catechol => 2-Hydroxymuconate semialdehyde. Catechol + Oxygen <=> 2-Hydroxymuconate semialdehyde (R00816, EC 1.13.11.2). Catalysed by catechol 2,3-dioxygenase: LPB68_12795.
- 4-Hydroxy-2-oxopentanoate => Pyruvate + Acetaldehyde. Acetaldehyde + Pyruvate <=> 4-Hydroxy-2-oxopentanoate (R00750, EC 4.1.3.39). Catalysed by 4-hydroxy 2-oxovalerate aldolase: LPB68_07560.
- Acetaldehyde => Acetyl-CoA. Acetaldehyde + CoA + NAD+ <=> Acetyl-CoA + NADH + H+ (R00228, EC 1.2.1.10). Catalysed by acetaldehyde dehydrogenase / alcohol dehydrogenase: LPB68_04200.
- 4-Methylcatechol => 2-Hydroxy-5-methyl-cis,cis-muconic semialdehyde. 4-Methylcatechol + Oxygen <=> 2-Hydroxy-5-methyl-cis,cis-muconic semialdehyde (R05295, EC 1.13.11.2). Catalysed by catechol 2,3-dioxygenase: LPB68_12795.
- 2,3-Dihydroxytoluene => 2-Hydroxy-6-keto-2,4-heptadienoate. 2,3-Dihydroxytoluene + Oxygen <=> 2-Hydroxy-6-keto-2,4-heptadienoate (R04089, EC 1.13.11.2). Catalysed by catechol 2,3-dioxygenase: LPB68_12795.
- Phenol => 4-Hydroxybenzoate. 4-Hydroxybenzoate <=> Phenol + CO2 (R01238, EC 4.1.1.61). Catalysed by flavin prenyltransferase: LPB68_03550.
- 4-Hydroxyphenylacetate => 3,4-Dihydroxyphenylacetate. 4-Hydroxyphenylacetate + Oxygen + NADH + H+ <=> 3,4-Dihydroxyphenylacetate + NAD+ + H2O (R02698, EC 1.14.14.9). Catalysed by 4-hydroxyphenylacetate 3-monooxygenase: LPB68_02885.
- 3-Vinylcatechol => 2-Hydroxy-6-oxoocta-2,4,7-trienoate. 3-Vinylcatechol + Oxygen <=> 2-Hydroxy-6-oxoocta-2,4,7-trienoate (R05404, EC 1.13.11.2). Catalysed by catechol 2,3-dioxygenase: LPB68_12795.
- 1-Hydroxymethylnaphthalene => 1-Naphthaldehyde. 1-Hydroxymethylnaphthalene + NAD+ <=> 1-Naphthaldehyde + NADH + H+ (R06917, EC 1.1.1.1). Catalysed by S-(hydroxymethyl)glutathione dehydrogenase / alcohol dehydrogenase: LPB68_02290, LPB68_21515; acetaldehyde dehydrogenase / alcohol dehydrogenase: LPB68_04200.
- (2-Naphthyl)methanol => 2-Naphthaldehyde. (2-Naphthyl)methanol + NAD+ <=> 2-Naphthaldehyde + NADH + H+ (R06927, EC 1.1.1.1). Catalysed by S-(hydroxymethyl)glutathione dehydrogenase / alcohol dehydrogenase: LPB68_02290, LPB68_21515; acetaldehyde dehydrogenase / alcohol dehydrogenase: LPB68_04200.
